Path2Models BMID000000140989: Steroid degradation
Organism: Salmonella bongori (strain ATCC 43975 / DSM 13772 / NCTC 12419)
6 reactions.
The model assigns no subsystems; reactions are grouped by the KEGG pathway of their KEGG reaction, so a group may be only a fragment of its pathway. Arrows are two-way because the pipeline did not curate directions.

- H2O + 3-Hydroxy-5,9,17-trioxo-4,5:9,10-disecoandrosta-1(10),2-dien-4-oate ⇌ H(+) + 2-Hydroxy-cis-hex-2,4-dienoate + 9,17-dioxo-1,2,3,4,10,19-hexanorandrostan-5-oate in the intracellular. 4,5:9,10-diseco-3-hydroxy-5,9,17-trioxoandrosta-1(10),2-diene-4-oate hydrolase ( (2Z,4Z)-2-hydroxyhexa-2,4-dienoate-forming) (EC 3.7.1.17), no gene assigned.
- H(+) + 3-Hydroxy-5,9,17-trioxo-4,5:9,10-disecoandrosta-1(10),2-dien-4-oate ⇌ 3,4-dihydroxy-9,10-secoandrosta-1,3,5(10)-triene-9,17-dione + dioxygen in the intracellular. 3,4-Dihydroxy-9,10-secoandrosta-1,3,5(10)-triene-9,17-dione:oxygen 4,5-oxidoreductase (decyclizing) (EC 1.13.11.25), no gene assigned.
- H(+) + H2O + 3,4-dihydroxy-9,10-secoandrosta-1,3,5(10)-triene-9,17-dione + flavin mononucleotide ⇌ FMNH2 + dioxygen + 3-hydroxy-9,10-secoandrosta-1,3,5(10)-triene-9,17-dione in the intracellular. 3-hydroxy-9,10-secoandrosta-1,3,5(10)-triene-9,17-dione,FMNH2:oxygen oxidoreductase (EC 1.14.14.12), no gene assigned.
- 3-hydroxy-9,10-secoandrosta-1,3,5(10)-triene-9,17-dione ⇌ 9alpha-hydroxyandrosta-1,4-diene-3,17-dione in the intracellular. R09885, no gene assigned.
- H2O + 9alpha-hydroxyandrosta-1,4-diene-3,17-dione + NAD(+) ⇌ H(+) + NADH(2-) + androsta-1,4-diene-3,17-dione + dioxygen in the intracellular. androsta-1,4-diene-3,17-dione,NADH:oxygen oxidoreductase (9alpha-hydroxylating) (EC 1.14.13.142), no gene assigned.
- androstenedione + an oxidized electron acceptor ⇌ AH2 + androsta-1,4-diene-3,17-dione in the intracellular. androstenedione:acceptor Delta1-oxidoreductase (EC 1.3.99.4), no gene assigned.